Methane metabolism in Pseudomonas aeruginosa
Subsystem of Pseudomonas_aeruginosa_T38079_SEED_model (liaochen1988/Source_code_for_Pseudomonas_Metabolomics_Paper), a genome-scale metabolic model of Pseudomonas aeruginosa. It holds 4 reactions and 5 genes.
The model file names no subsystems; reactions are grouped by the subsystem or pathway that their identifiers have in BiGG, VMH, KEGG or MetaCyc, so a group may be only a fragment of its pathway.

- NAD + S-(Hydroxymethyl)glutathione <=> NADH + H+ + S-Formylglutathione in the cytosol_0. S-(hydroxymethyl)glutathione dehydrogenase (EC 1.-.-.-, 1.1.1.284), encoded by fig|287.6628.peg.1388.
- H2O + D-fructose-1,6-bisphosphate => Phosphate + D-fructose-6-phosphate in the cytosol_0. D-Fructose-1,6-bisphosphate 1-phosphohydrolase (EC 3.1.3.11), encoded by fig|287.6628.peg.5951 or fig|287.6628.peg.14.
- D-fructose-1,6-bisphosphate <=> Glycerone-phosphate + Glyceraldehyde3-phosphate in the cytosol_0. D fructose 1 6 bisphosphate D glyceraldehyde 3 phosphate lyase glycerone phosphate forming (EC 4.1.2.13), encoded by fig|287.6628.peg.605.
- H2O + Formylmethanofuran <=> Formate + Methanofuran in the cytosol_0. rxn07849 (EC 1.2.99.5), encoded by fig|287.6628.peg.5844.

Genes: fig|287.6628.peg.1388, fig|287.6628.peg.5951, fig|287.6628.peg.14, fig|287.6628.peg.605, fig|287.6628.peg.5844